Lysine biosynthesis in Acinetobacter soli
Subsystem of KBase model GCF_001953195.1, a genome-scale metabolic model of Acinetobacter soli. It holds 9 reactions and 6 genes.
The model file names no subsystems; reactions are grouped by the subsystem or pathway that their identifiers have in BiGG, VMH, KEGG or MetaCyc, so a group may be only a fragment of its pathway.

reaction | equation | compartment | EC | gene rule | PMID
rxn01972_c0: N6-Acetyl-LL-2,6-diaminoheptanedioate amidohydrolase | H2O + N-acetyl-LL-2,6-diaminopimelate <-> Acetate + LL-2,6-Diaminopimelate | cytosol | 3.5.1.47 | BEN76_RS01460 | -
rxn01974_c0: LL-2,6-Diaminoheptanedioate 2-epimerase | LL-2,6-Diaminopimelate <-> meso-2,6-Diaminopimelate | cytosol | 5.1.1.7 | BEN76_RS01265 | -
rxn02011_c0: UDP-N-acetylmuramoyl-L-alanyl-D-glutamate:(L)-meso-2,6-diaminoheptanedioate gamma-ligase (ADP-forming) | ATP + meso-2,6-Diaminopimelate + UDP-N-acetylmuramoyl-L-alanyl-D-glutamate -> ADP + Phosphate + H+ + UDP-N-acetylmuramoyl-L-alanyl-D-gamma-glutamyl-meso-2-6-diaminopimelate | cytosol | 6.3.2.13 | BEN76_RS11780 | -
rxn03164_c0: UDP-N-acetylmuramoyl-L-alanyl-D-glutamyl-meso-2,6-diaminoheptanedioate:D-alanyl-D-alanine ligase(ADP-forming) | ATP + Ala-Ala + UDP-N-acetylmuramoyl-L-alanyl-D-gamma-glutamyl-meso-2-6-diaminopimelate -> ADP + Phosphate + H+ + UDP-N-acetylmuramoyl-L-alanyl-D-glutamyl-6-carboxy-L-lysyl-D-alanyl- D-alanine | cytosol | 6.3.2.10, 6.3.2.15 | - | -
rxn00313_c0: meso-2,6-diaminoheptanedioate carboxy-lyase (L-lysine-forming) | H+ + meso-2,6-Diaminopimelate -> CO2 + L-Lysine | cytosol | 4.1.1.20 | BEN76_RS01260 | -
rxn01973_c0: N-Succinyl-LL-2,6-diaminoheptanedioate amidohydrolase | H2O + N-Succinyl-L-2,6-diaminopimelate <-> Succinate + LL-2,6-Diaminopimelate | cytosol | 3.5.1.18 | BEN76_RS09620 | -
rxn03012_c0: rxn03012 | L-2-Amino-6-oxopimelate -> H2O + H+ + tetrahydrodipicolinate | cytosol | 3.5.99.- | - | -
rxn03031_c0: Succinyl-CoA:2,3,4,5-tetrahydropyridine-2,6-dicarboxylate N-succinyltransferase | CoA + N-Succinyl-L-2-amino-6-oxopimelate -> H2O + Succinyl-CoA + tetrahydrodipicolinate | cytosol | 2.3.1.117 | BEN76_RS01530 | -
rxn02929_c0: 2,3,4,5-Tetrahydrodipicolinate:NADP+ oxidoreductase | NADPH + H+ + Dihydrodipicolinate -> NADP + tetrahydrodipicolinate | cytosol | 1.3.1.26 | - | -